Transport, extracellular in Bacteroides ovatus SD CC 2a
Subsystem of AGORA 1.03 Bacteroides ovatus SD CC 2a, a genome-scale metabolic model of Bacteroides ovatus SD CC 2a. It holds 123 reactions and 59 genes.

1. 2-Oxobutanoate transport via proton symport, reversible (2OBUTt2r)
   2-Oxobutanoate [extracellular space] + H+ [extracellular space] <-> 2-Oxobutanoate [cytosol] + H+ [cytosol]

2. 4-Hydroxybenzoate transport via proton symport (4HBZt2)
   4-hydroxybenzoate [extracellular space] + H+ [extracellular space] <-> 4-hydroxybenzoate [cytosol] + H+ [cytosol]

3. Transport of 4-Aminobutyrate  via Proton Symport, Reversible (ABUTt2r)
   4-Aminobutanoate [extracellular space] + H+ [extracellular space] <-> 4-Aminobutanoate [cytosol] + H+ [cytosol]

4. acgam[c] transport via proton symport (ACGAMtr2)
   N-acetyl-D-glucosamine [extracellular space] + H+ [extracellular space] <-> N-acetyl-D-glucosamine [cytosol] + H+ [cytosol]

5. Acetate Reversible Transport via Proton Symport (ACt2r)
   acetate [extracellular space] + H+ [extracellular space] <-> acetate [cytosol] + H+ [cytosol]

6. Adenosine Transport Cnt3 (ADNCNT3tc)
   Adenosine [extracellular space] + H+ [extracellular space] <-> Adenosine [cytosol] + H+ [cytosol]
   Genes: 702444.3.peg.3070

7. Adenosylcobalamin transport via ABC system (ADOCBLabc)
   Adenosylcobalamin [extracellular space] + ATP [cytosol] + H2O [cytosol] -> Adenosylcobalamin [cytosol] + ADP [cytosol] + H+ [cytosol] + phosphate [cytosol]
   Genes: 702444.3.peg.1081

8. L-arabinose transport via ABC system (ARBabc), EC 3.6.3.17
   L-arabinose [extracellular space] + ATP [cytosol] + H2O [cytosol] -> ADP [cytosol] + L-arabinose [cytosol] + H+ [cytosol] + phosphate [cytosol]

9. L-arabinose transport via proton symport (ARBt2r)
   L-arabinose [extracellular space] + H+ [extracellular space] <-> L-arabinose [cytosol] + H+ [cytosol]
   Genes: 702444.3.peg.2275

10. L-arganine reversible transport via proton symport (ARGt2r)
   L-argininium(1+) [extracellular space] + H+ [extracellular space] <-> L-argininium(1+) [cytosol] + H+ [cytosol]

11. arsenobetaine transport in via ABC system (ARSENBabc)
   Arsenobetaine [extracellular space] + ATP [cytosol] + H2O [cytosol] -> ADP [cytosol] + Arsenobetaine [cytosol] + H+ [cytosol] + phosphate [cytosol]
   Genes: 702444.3.peg.289 and 702444.3.peg.290 and 702444.3.peg.97

12. L-asparagine reversible transport via proton symport (ASNt2r)
   L-asparagine [extracellular space] + H+ [extracellular space] <-> L-asparagine [cytosol] + H+ [cytosol]

13. Biotin transport via ABC system (BTNabc)
   ATP [cytosol] + Biotin [extracellular space] + H2O [cytosol] -> ADP [cytosol] + Biotin [cytosol] + H+ [cytosol] + phosphate [cytosol]

14. calcium transport via ABC system (CA2abc), EC 3.6.3, 3.6.3.8
   ATP [cytosol] + calcium(2+) [extracellular space] + H2O [cytosol] -> ADP [cytosol] + calcium(2+) [cytosol] + H+ [cytosol] + phosphate [cytosol]

15. Cob(1)alamin transport via ABC system (CBL1abc), EC 3.6.3.33
   ATP [cytosol] + Cob(I)alamin [extracellular space] + H2O [cytosol] -> ADP [cytosol] + Cob(I)alamin [cytosol] + H+ [cytosol] + phosphate [cytosol]
   Genes: 702444.3.peg.1081

16. Cob(II)alamin transport via ABC system (CBL2abc)
   ATP [cytosol] + Cob(II)alamin [extracellular space] + H2O [cytosol] -> ADP [cytosol] + Cob(II)alamin [cytosol] + H+ [cytosol] + phosphate [cytosol]
   Genes: 702444.3.peg.1081

17. cadmium transport out via ABC system (CD2abc1), EC 3.6.3.3, 3.6.3.46
   ATP [cytosol] + Cadmium [cytosol] + H2O [cytosol] -> ADP [cytosol] + Cadmium [extracellular space] + H+ [cytosol] + phosphate [cytosol]
   Genes: 702444.3.peg.2591 or 702444.3.peg.3513

18. cadmium transport out via antiport, reversible (CD2t6r)
   Cadmium [cytosol] + H+ [extracellular space] + potassium [extracellular space] <-> Cadmium [extracellular space] + H+ [cytosol] + potassium [cytosol]
   Genes: 702444.3.peg.653

19. potassium transport via uniport reversible (facilitated diffusion) (Kt1r)
   potassium [extracellular space] <-> potassium [cytosol]
   Genes: 702444.3.peg.2881

20. potassium proton antiporter irreversible (Kt3)
   H+ [extracellular space] + potassium [cytosol] -> H+ [cytosol] + potassium [extracellular space]
   Genes: (702444.3.peg.2666 and 702444.3.peg.2667) or (702444.3.peg.4177 and 702444.3.peg.4178)

21. H+/K+ Gastric/Non-Gastric P-ATPase And ABC ATPase (HKt), EC 3.6.3.10, 3.6.3.12
   ATP [cytosol] + H2O [cytosol] + potassium [extracellular space] -> ADP [cytosol] + H+ [extracellular space] + potassium [cytosol] + phosphate [cytosol]
   Genes: 702444.3.peg.426 and 702444.3.peg.427 and 702444.3.peg.428

22. Zinc transport out via antiport (ZN2t4)
   H+ [extracellular space] + potassium [extracellular space] + Zinc [cytosol] <-> H+ [cytosol] + potassium [cytosol] + Zinc [extracellular space]
   Genes: 702444.3.peg.653

23. zinc transport via ABC system (ZNabc), EC 3.6.3.5
   ATP [cytosol] + H2O [cytosol] + Zinc [extracellular space] -> ADP [cytosol] + H+ [cytosol] + phosphate [cytosol] + Zinc [cytosol]
   Genes: 702444.3.peg.1315 and 702444.3.peg.1316 and 702444.3.peg.3947

24. Cellobiose transport via ATP transporter (CELLBabc)
   ATP [cytosol] + cellobiose [extracellular space] + H2O [cytosol] -> ADP [cytosol] + cellobiose [cytosol] + H+ [cytosol] + phosphate [cytosol]

25. Chitobiose transport via ABC system (CHTBSabc)
   ATP [cytosol] + N,N-diacetylchitobiose [extracellular space] + H2O [cytosol] -> ADP [cytosol] + N,N-diacetylchitobiose [cytosol] + H+ [cytosol] + phosphate [cytosol]

26. CO2 Transporter via Diffusion (CO2t)
   CO2 [extracellular space] <-> CO2 [cytosol]

27. cobalt transport in/out via permease (no H+) (COBALTt5)
   Co2+ [cytosol] <-> Co2+ [extracellular space]
   Genes: 702444.3.peg.2806

28. chromate transport out via proton antiport (CRO4t3)
   chromate [cytosol] + H+ [extracellular space] <-> chromate [extracellular space] + H+ [cytosol]
   Genes: (702444.3.peg.1795 and 702444.3.peg.1796) or (702444.3.peg.4873 and 702444.3.peg.4874)

29. Crotono-betaine ABC transport (CTBTabc)
   ATP [cytosol] + crotonobetaine [extracellular space] + H2O [cytosol] -> ADP [cytosol] + crotonobetaine [cytosol] + H+ [cytosol] + phosphate [cytosol]
   Genes: 702444.3.peg.289 and 702444.3.peg.290 and 702444.3.peg.97

30. Cytidine Transport in via Proton Symport, Reversible (CYTDt2r)
   Cytidine [extracellular space] + H+ [extracellular space] <-> Cytidine [cytosol] + H+ [cytosol]
   Genes: 702444.3.peg.3070

31. deoxyadenosine transport in via proton symport reversible (DADNt2r)
   2-deoxyadenosine [extracellular space] + H+ [extracellular space] <-> 2-deoxyadenosine [cytosol] + H+ [cytosol]
   Genes: 702444.3.peg.3070

32. deoxycytidine transport in via proton symport reversible (DCYTt2r)
   Deoxycytidine [extracellular space] + H+ [extracellular space] <-> Deoxycytidine [cytosol] + H+ [cytosol]
   Genes: 702444.3.peg.3070

33. Fatty acid (dodecanoate) transport via facilitated irreversible diffusion (DDCAt)
   laurate [extracellular space] <-> laurate [cytosol]

34. deoxyguanosine transport in via proton symport (DGSNt2)
   Deoxyguanosine [extracellular space] + H+ [extracellular space] -> Deoxyguanosine [cytosol] + H+ [cytosol]
   Genes: 702444.3.peg.3070

35. deoxyinosine transport in via proton symport (DINSt2)
   Deoxyinosine [extracellular space] + H+ [extracellular space] -> Deoxyinosine [cytosol] + H+ [cytosol]
   Genes: 702444.3.peg.3070

36. deoxyuridine transport in via proton symport (DURIt2)
   Deoxyuridine [extracellular space] + H+ [extracellular space] -> Deoxyuridine [cytosol] + H+ [cytosol]
   Genes: 702444.3.peg.3070

37. D-Lactate Transport via Proton Symport (D_LACt2)
   H+ [extracellular space] + (R)-lactate [extracellular space] <-> H+ [cytosol] + (R)-lactate [cytosol]

38. iron (II) transport via ABC system (FE2abc)
   ATP [cytosol] + Fe2+ [extracellular space] + H2O [cytosol] -> ADP [cytosol] + Fe2+ [cytosol] + H+ [cytosol] + phosphate [cytosol]
   Genes: 702444.3.peg.417

39. iron (III) transport via ABC system (FE3abc), EC 3.6.3.30
   ATP [cytosol] + Fe3+ [extracellular space] + H2O [cytosol] -> ADP [cytosol] + Fe3+ [cytosol] + H+ [cytosol] + phosphate [cytosol]

40. iron (III) dicitrate transport via ABC system (FEDCabc)
   ATP [cytosol] + 2 Citrate [extracellular space] + Fe3+ [extracellular space] + H2O [cytosol] -> ADP [cytosol] + 2 Citrate [cytosol] + Fe3+ [cytosol] + H+ [cytosol] + phosphate [cytosol]
   Genes: 702444.3.peg.3439

41. formate transport in via proton symport (FORt2r)
   Formate [extracellular space] + H+ [extracellular space] <-> Formate [cytosol] + H+ [cytosol]

42. D-fructose transport in via proton symport reversible (FRUt2r)
   D-Fructose [extracellular space] + H+ [extracellular space] <-> D-Fructose [cytosol] + H+ [cytosol]

43. L-fucose transport via proton symport (2 per proton) (FUCt2_1)
   2 L-fucose [extracellular space] + H+ [extracellular space] <-> 2 L-fucose [cytosol] + H+ [cytosol]

44. Galactitol transport via PEP:Pyr PTS (GALTpts)
   galactitol [extracellular space] + Phosphoenolpyruvate [cytosol] -> Galactitol 1-phosphate [cytosol] + pyruvate [cytosol]
   Genes: 702444.3.peg.2677

45. galacturonate transport in via proton symport (GALURt2r)
   D-Galacturonate [cytosol] + H+ [cytosol] <-> D-Galacturonate [extracellular space] + H+ [extracellular space]
   Genes: 702444.3.peg.2674 and 702444.3.peg.2675

46. D-galactose transport via ABC system (GALabc), EC 3.6.3.17
   ATP [cytosol] + D-Galactose [extracellular space] + H2O [cytosol] -> ADP [cytosol] + D-Galactose [cytosol] + H+ [cytosol] + phosphate [cytosol]

47. D-Galactose Transport via Proton Symport (GALt2_2)
   D-Galactose [extracellular space] + 2 H+ [extracellular space] <-> D-Galactose [cytosol] + 2 H+ [cytosol]
   Genes: 702444.3.peg.2275

48. gbbtn[c] ABC transport (GBBTNabc)
   ATP [cytosol] + gamma-butyrobetaine [extracellular space] + H2O [cytosol] -> ADP [cytosol] + gamma-butyrobetaine [cytosol] + H+ [cytosol] + phosphate [cytosol]
   Genes: 702444.3.peg.289 and 702444.3.peg.290 and 702444.3.peg.97

49. Glycoaldehydye reversible transport (GCALDt)
   glycolaldehyde [extracellular space] <-> glycolaldehyde [cytosol]

50. glucuronate transport in via proton symport (GLCURt2r)
   D-glucuronate [extracellular space] + H+ [extracellular space] <-> D-glucuronate [cytosol] + H+ [cytosol]
   Genes: 702444.3.peg.2674 and 702444.3.peg.2675

51. D-glucose transport via ABC system (GLCabc), EC 3.6.3.17
   ATP [cytosol] + D-glucose [extracellular space] + H2O [cytosol] -> ADP [cytosol] + D-glucose [cytosol] + H+ [cytosol] + phosphate [cytosol]

52. Glycine betaine transport via ABC system (GLYBabc)
   ATP [cytosol] + glycine betaine [extracellular space] + H2O [cytosol] -> ADP [cytosol] + glycine betaine [cytosol] + H+ [cytosol] + phosphate [cytosol]
   Genes: (702444.3.peg.289 and 702444.3.peg.290 and 702444.3.peg.97) or 702444.3.peg.97

53. Guanosine Transport in via Proton Symport Reversible (GSNt2r)
   Guanosine [extracellular space] + H+ [extracellular space] <-> Guanosine [cytosol] + H+ [cytosol]
   Genes: 702444.3.peg.3070

54. H2O Transport via Diffusion (H2Ot)
   H2O [extracellular space] <-> H2O [cytosol]

55. h2s transport (diffusion) (H2St)
   Hydrogen sulfide [extracellular space] <-> Hydrogen sulfide [cytosol]

56. hydrogen transport (H2td)
   Hydrogen [cytosol] <-> Hydrogen [extracellular space]

57. Fatty Acid Transport via Diffusion (HDCAtr)
   Hexadecanoate (n-C16:0) [extracellular space] <-> Hexadecanoate (n-C16:0) [cytosol]

58. Heme transport via ABC system (HEMEti), EC 3.6.3.41
   ATP [cytosol] + H2O [cytosol] + Protoheme [extracellular space] -> ADP [cytosol] + H+ [cytosol] + Protoheme [cytosol] + phosphate [cytosol]

59. Mercury (Hg+2) ABC transporter (HG2abc)
   ATP [cytosol] + H2O [cytosol] + Hg2+ [cytosol] -> ADP [cytosol] + H+ [cytosol] + Hg2+ [extracellular space] + phosphate [cytosol]
   Genes: 702444.3.peg.2591 or 702444.3.peg.3513

60. Indole transport via proton symport, reversible (INDOLEt2r)
   H+ [extracellular space] + Indole [extracellular space] <-> H+ [cytosol] + Indole [cytosol]

61. Inosine Transport in via Proton Symport, Reversible (INSt2)
   H+ [extracellular space] + Inosine [extracellular space] <-> H+ [cytosol] + Inosine [cytosol]
   Genes: 702444.3.peg.3070

62. Isobutyrate transport via proton symport (ISOBUTt2r)
   H+ [extracellular space] + Isobutyrate, 2-Methylpropanoate [extracellular space] <-> H+ [cytosol] + Isobutyrate, 2-Methylpropanoate [cytosol]

63. Isocaproate transport via proton symport (ISOCAPRt2r)
   H+ [extracellular space] + Isocaproate [extracellular space] <-> H+ [cytosol] + Isocaproate [cytosol]

64. Isovalerate transport via proton symport (ISOVALt2r)
   H+ [extracellular space] + Isovalerate, 3-Methylbutanoate [extracellular space] <-> H+ [cytosol] + Isovalerate, 3-Methylbutanoate [cytosol]

65. lactose transport via ABC system (import) (LCTSabc)
   ATP [cytosol] + H2O [cytosol] + Lactose [extracellular space] -> ADP [cytosol] + H+ [cytosol] + Lactose [cytosol] + phosphate [cytosol]

66. L-leucine reversible transport via proton symport (LEUt2r)
   H+ [extracellular space] + L-leucine [extracellular space] <-> H+ [cytosol] + L-leucine [cytosol]

67. L-lysine transport out via proton antiport reversible (LYSt3r)
   H+ [extracellular space] + L-lysinium(1+) [cytosol] <-> H+ [cytosol] + L-lysinium(1+) [extracellular space]
   Genes: 702444.3.peg.1801

68. L-Lactate Reversible Transport via Proton Symport (L_LACt2r)
   H+ [extracellular space] + (S)-lactate [extracellular space] <-> H+ [cytosol] + (S)-lactate [cytosol]
   Genes: 702444.3.peg.2438

69. Maltotriose transport via ABC system (MALTTRabc), EC 3.6.3
   ATP [cytosol] + H2O [cytosol] + maltotriose [extracellular space] -> ADP [cytosol] + H+ [cytosol] + maltotriose [cytosol] + phosphate [cytosol]

70. maltose transport via ABC system (MALTabc), EC 3.6.3.19
   ATP [cytosol] + H2O [cytosol] + Maltose [extracellular space] -> ADP [cytosol] + H+ [cytosol] + Maltose [cytosol] + phosphate [cytosol]

71. mannotriose transport via ABC transporter (MANTRabc)
   ATP [cytosol] + H2O [cytosol] + mannotriose (beta-1,4) [extracellular space] -> ADP [cytosol] + H+ [cytosol] + mannotriose (beta-1,4) [cytosol] + phosphate [cytosol]

72. mannose transport via ABC transporter (MANabc)
   ATP [cytosol] + H2O [cytosol] + D-Mannose [extracellular space] -> ADP [cytosol] + H+ [cytosol] + D-Mannose [cytosol] + phosphate [cytosol]

73. Methanol Diffusion (MEOHt2)
   methanol [extracellular space] <-> methanol [cytosol]

74. L-methionine S-oxide transport via ABC system (METSOX1abc)
   ATP [cytosol] + H2O [cytosol] + L-Methionine Sulfoxide [extracellular space] -> ADP [cytosol] + H+ [cytosol] + L-Methionine Sulfoxide [cytosol] + phosphate [cytosol]

75. L-methionine-S-oxide reductase, reversible (METSOXR1r)
   L-Methionine Sulfoxide + Reduced thioredoxin <-> H2O + L-methionine + Oxidized thioredoxin  (cytosol)
   Genes: 702444.3.peg.2607

76. L-methionine reversible transport via proton symport (METt2r)
   H+ [extracellular space] + L-methionine [extracellular space] <-> H+ [cytosol] + L-methionine [cytosol]

77. manganese transport in via proton symport (MNt2)
   H+ [extracellular space] + Mn2+ [extracellular space] -> H+ [cytosol] + Mn2+ [cytosol]
   Genes: 702444.3.peg.260

78. Nicotinic acid transport by proton symport reversible (NACt2r)
   H+ [cytosol] + Nicotinate [cytosol] <-> H+ [extracellular space] + Nicotinate [extracellular space]

79. Sodium Proton Antiporter (H:Na Is 1:1) (NAt3_1)
   H+ [extracellular space] + Sodium [cytosol] <-> H+ [cytosol] + Sodium [extracellular space]
   Genes: 702444.3.peg.2497 or 702444.3.peg.2497 or 702444.3.peg.269 or 702444.3.peg.2863 or 702444.3.peg.2863

80. Transport of Ammonium ion (NH4tb)
   Ammonium [extracellular space] <-> Ammonium [cytosol]

81. O2 Transport (Diffusion) (O2t)
   O2 [extracellular space] <-> O2 [cytosol]

82. Fatty Acid Transport via Diffusion (OCDCAtr)
   octadecanoate (n-C18:0) [extracellular space] <-> octadecanoate (n-C18:0) [cytosol]

83. ornithine transport via ABC system (ORNabc), EC 3.6.3.21
   ATP [cytosol] + H2O [cytosol] + Ornithine [extracellular space] -> ADP [cytosol] + H+ [cytosol] + Ornithine [cytosol] + phosphate [cytosol]

84. phenylacetate transport in via proton symporter (PACt2r)
   H+ [extracellular space] + phenylacetate [extracellular space] <-> H+ [cytosol] + phenylacetate [cytosol]

85. Lead (Pb+2) ABC transporter (PBt)
   ATP [cytosol] + H2O [cytosol] + Lead [cytosol] -> ADP [cytosol] + H+ [cytosol] + Lead [extracellular space] + phosphate [cytosol]
   Genes: 702444.3.peg.2591 or 702444.3.peg.3513

86. L-phenylalanine reversible transport via proton symport (PHEt2r)
   H+ [extracellular space] + L-phenylalanine [extracellular space] <-> H+ [cytosol] + L-phenylalanine [cytosol]

87. phosphate transport via ABC system (PIabc), EC 3.6.3.27
   ATP [cytosol] + H2O [cytosol] + phosphate [extracellular space] -> ADP [cytosol] + H+ [cytosol] + 2 phosphate [cytosol]
   Genes: 702444.3.peg.4904 and 702444.3.peg.4905 and 702444.3.peg.4906 and 702444.3.peg.4907

88. Transport of Orthophosphate (PIt6b)
   H+ [extracellular space] + phosphate [extracellular space] <-> H+ [cytosol] + phosphate [cytosol]
   Genes: 702444.3.peg.2512 and 702444.3.peg.4323

89. PIt7ir
   3 Sodium [extracellular space] + phosphate [extracellular space] -> 3 Sodium [cytosol] + phosphate [cytosol]
   Genes: 702444.3.peg.4224

90. Propionate transport via proton symport reversible (PPAt2r)
   H+ [cytosol] + propionate [cytosol] <-> H+ [extracellular space] + propionate [extracellular space]

91. Diphosphate export via proton symport (PPIt2e)
   H+ [cytosol] + Diphosphate [cytosol] -> H+ [extracellular space] + Diphosphate [extracellular space]
   Genes: 702444.3.peg.2512 and 702444.3.peg.4323

92. proline transporter (PROt4r)
   Sodium [extracellular space] + L-proline [extracellular space] <-> Sodium [cytosol] + L-proline [cytosol]
   Genes: 702444.3.peg.3630

93. Putrescine-ABC transport (PTRCabc), EC 3.6.3.31
   ATP [cytosol] + H2O [cytosol] + Putrescine [extracellular space] -> ADP [cytosol] + H+ [cytosol] + phosphate [cytosol] + Putrescine [cytosol]
   Genes: 702444.3.peg.4300 and 702444.3.peg.4301 and 702444.3.peg.4302 and 702444.3.peg.687

94. Transport of Pyridoxamine via Diffusion (PYDAMtr)
   Pyridoxamine [extracellular space] <-> Pyridoxamine [cytosol]
   Genes: 702444.3.peg.3835

95. Transport of Pyridoxine via Diffusion (PYDXNtr)
   Pyridoxine [extracellular space] <-> Pyridoxine [cytosol]
   Genes: 702444.3.peg.3835

96. Transport of Pyridoxal (PYDXtr)
   Pyridoxal [extracellular space] <-> Pyridoxal [cytosol]
   Genes: 702444.3.peg.3835

97. raffinose transport via ABC system (import) (RAFFabc)
   ATP [cytosol] + H2O [cytosol] + Raffinose [extracellular space] -> ADP [cytosol] + H+ [cytosol] + phosphate [cytosol] + Raffinose [cytosol]

98. D-ribose transport via ABC system (RIBabc), EC 3.6.3.17
   ATP [cytosol] + H2O [cytosol] + D-ribose [extracellular space] -> ADP [cytosol] + H+ [cytosol] + phosphate [cytosol] + D-ribose [cytosol]

99. L-rhamnose transport via proton symport (RMNt2)
   H+ [extracellular space] + L-Rhamnose [extracellular space] <-> H+ [cytosol] + L-Rhamnose [cytosol]
   Genes: 702444.3.peg.3271

100. salicin transport via PEP:Pyr PTS (SALCpts)
   Phosphoenolpyruvate [cytosol] + Salicin [extracellular space] -> pyruvate [cytosol] + Salicin 6-phosphate [cytosol]

101. L-serine reversible transport via proton symport (SERt2r)
   H+ [extracellular space] + L-serine [extracellular space] <-> H+ [cytosol] + L-serine [cytosol]

102. sulfate transport in via proton symport (SO4t2)
   H+ [extracellular space] + sulfate [extracellular space] <-> H+ [cytosol] + sulfate [cytosol]
   Genes: 702444.3.peg.350 and 702444.3.peg.724

103. spermidine transport via ABC system (SPMDabc), EC 3.6.3.31
   ATP [cytosol] + H2O [cytosol] + Spermidine [extracellular space] -> ADP [cytosol] + H+ [cytosol] + phosphate [cytosol] + Spermidine [cytosol]
   Genes: 702444.3.peg.4300 and 702444.3.peg.4301 and 702444.3.peg.4302 and 702444.3.peg.687

104. stachyose transport via ABC system (import) (STYSabc)
   ATP [cytosol] + H2O [cytosol] + Stachyose [extracellular space] -> ADP [cytosol] + H+ [cytosol] + phosphate [cytosol] + Stachyose [cytosol]

105. succinate transport via proton symport (SUCCt2r)
   H+ [extracellular space] + Succinate [extracellular space] <-> H+ [cytosol] + Succinate [cytosol]

106. sucrose transport in via proton symport (SUCRt2)
   H+ [extracellular space] + Sucrose [extracellular space] -> H+ [cytosol] + Sucrose [cytosol]

107. Thymidine Transport in via Proton Symport Reversible (THMDt2r)
   H+ [extracellular space] + Thymidine [extracellular space] <-> H+ [cytosol] + Thymidine [cytosol]
   Genes: 702444.3.peg.3070

108. L-threonine reversible transport via proton symport (THRt2r)
   H+ [extracellular space] + L-threonine [extracellular space] <-> H+ [cytosol] + L-threonine [cytosol]

109. trehalose  transport via ABC system (TREabc)
   ATP [cytosol] + H2O [cytosol] + Trehalose [extracellular space] -> ADP [cytosol] + H+ [cytosol] + phosphate [cytosol] + Trehalose [cytosol]

110. L-tryptophan reversible transport via proton symport (TRPt2r)
   H+ [extracellular space] + L-tryptophan [extracellular space] <-> H+ [cytosol] + L-tryptophan [cytosol]

111. Tetradecanoate (Transport) (TTDCAtr)
   tetradecanoate (n-C14:0) [extracellular space] <-> tetradecanoate (n-C14:0) [cytosol]

112. uracil transport in via proton symport (URAt2)
   H+ [extracellular space] + uracil [extracellular space] -> H+ [cytosol] + uracil [cytosol]
   Genes: 702444.3.peg.4476

113. Urea Transport via Facilitate Diffusion (UREAt)
   Urea [extracellular space] <-> Urea [cytosol]

114. Uridine Transport in via Proton Symport Reversible (URIt2r)
   H+ [extracellular space] + Uridine [extracellular space] <-> H+ [cytosol] + Uridine [cytosol]
   Genes: 702444.3.peg.3070

115. L-valine reversible transport via proton symport (VALt2r)
   H+ [extracellular space] + L-valine [extracellular space] <-> H+ [cytosol] + L-valine [cytosol]

116. xanthine transport in via proton symport (XANt2)
   H+ [extracellular space] + Xanthine [extracellular space] -> H+ [cytosol] + Xanthine [cytosol]
   Genes: 702444.3.peg.2202

117. D-xylose transport via ABC system (XYLabc)
   ATP [cytosol] + H2O [cytosol] + aldehydo-D-xylose [extracellular space] -> ADP [cytosol] + H+ [cytosol] + phosphate [cytosol] + aldehydo-D-xylose [cytosol]

118. D-Xylose Reversible Transport (XYLt)
   aldehydo-D-xylose [extracellular space] <-> aldehydo-D-xylose [cytosol]
   Genes: 702444.3.peg.2275 or 702444.3.peg.4045

119. Major Facilitator(MFS) TCDB:2.A.1.14.6 (r2137)
   Chloride [extracellular space] <-> Chloride [cytosol]
   Genes: 702444.3.peg.552

120. Copper transport via ABC system (Cuabc), EC 3.6.3.4
   ATP [cytosol] + Cu2+ [extracellular space] + H2O [cytosol] -> ADP [cytosol] + Cu2+ [cytosol] + H+ [cytosol] + phosphate [cytosol]
   Genes: 702444.3.peg.2591 or 702444.3.peg.3513

121. Copper export via ATPase (Cut1), EC 3.6.3, 3.6.3.4
   ATP [cytosol] + Cu2+ [cytosol] + H2O [cytosol] -> ADP [cytosol] + Cu2+ [extracellular space] + H+ [cytosol] + phosphate [cytosol]
   Genes: 702444.3.peg.2591 or 702444.3.peg.3513

122. magnesium transport via ABC system (MG2abc), EC 3.6.3.2
   ATP [cytosol] + H2O [cytosol] + magnesium [extracellular space] -> ADP [cytosol] + H+ [cytosol] + magnesium [cytosol] + phosphate [cytosol]

123. magnesium transport in/out via permease (no H+) (MGt5)
   magnesium [cytosol] <-> magnesium [extracellular space]
   Genes: (702444.3.peg.2770 and 702444.3.peg.2771) or 702444.3.peg.2806